Saccharomyces cerevisiae-M-839.6428285154682 (SandraCastilloPriego/CarveFungi): Pentose phosphate pathway
Organism: Saccharomyces cerevisiae
11 reactions and 18 genes.
The model file names no subsystems; reactions are grouped by the subsystem or pathway that their identifiers have in BiGG, VMH, KEGG or MetaCyc, so a group may be only a fragment of its pathway.

1. D-glucose-6-phosphate:NADP+ 1-oxoreductase (1.1.1.49|1.1.1.363) (UF00256_C)
   alpha-D-glucose 6-phosphate(2-) + NADP(3-) → 6-O-phosphonato-D-glucono-1,5-lactone(2-) + H+ + NADPH(4-)  (cytosol)
   Genes: NP_014158.1

2. 6-Phospho-D-glucono-1.5-lactone lactonohydrolase (3.1.1.31) (UF01531_C)
   6-O-phosphonato-D-glucono-1,5-lactone(2-) + H2O → 6-phosphonatooxy-D-gluconate + H+  (cytosol)
   Genes: NP_014432.3 or NP_009999.2 or NP_011764.3

3. 6-phospho-D-gluconate:NADP+ 2-oxidoreductase (decarboxylating) (1.1.1.44|1.1.1.351) (UF00252_C)
   6-phosphonatooxy-D-gluconate + NADP(3-) → CO2 + NADPH(4-) + D-ribulose 5-phosphate  (cytosol)
   Genes: NP_011772.3 or NP_012053.3

4. D-Ribulose-5-phosphate 3-epimerase (5.1.3.1) (UF02158_C)
   D-ribulose 5-phosphate ⇌ D-xylulose 5-phosphate  (cytosol)
   Genes: NP_012414.1

5. sedoheptulose-7-phosphate:D-glyceraldehyde-3-phosphate glycolaldehyde transferase (2.2.1.1) (UF00863_C)
   aldehydo-D-ribose 5-phosphate(2-) + D-xylulose 5-phosphate ⇌ D-glyceraldehyde 3-phosphate(2-) + sedoheptulose 7-phosphate(2-)  (cytosol)
   Genes: NP_015399.1 or NP_009675.3

6. sedoheptulose-7-phosphate:D-glyceraldehyde-3-phosphate glyceronetransferase (2.2.1.2) (UF00865_C)
   D-glyceraldehyde 3-phosphate(2-) + sedoheptulose 7-phosphate(2-) ⇌ D-erythrose 4-phosphate(2-) + beta-D-fructofuranose 6-phosphate(2-)  (cytosol)
   Genes: NP_013458.1 or NP_011557.1

7. 2-deoxy-D-ribose-5-phosphate acetaldehyde-lyase (D-glyceraldehyde-3-phosphate-forming) (4.1.2.4) (UF01936_C)
   acetaldehyde + D-glyceraldehyde 3-phosphate(2-) ⇌ 2-deoxy-D-ribose 5-phosphate  (cytosol)
   Genes: NP_009599.2

8. D-ribose-5-phosphate aldose-ketose-isomerase (5.3.1.6) (UF02170_C)
   D-ribulose 5-phosphate ⇌ aldehydo-D-ribose 5-phosphate(2-)  (cytosol)
   Genes: NP_014738.1

9. ATP:D-ribose-5-phosphate diphosphotransferase (2.7.6.1) (UF01462_C)
   ATP(4-) + aldehydo-D-ribose 5-phosphate(2-) → AMP(2-) + H+ + 5-O-phosphonato-alpha-D-ribofuranosyl diphosphate(5-)  (cytosol)
   Genes: NP_012740.1 or NP_014580.1

10. D-Ribose 1.5-phosphomutase (5.4.2.2|5.4.2.7) (UF02227_C)
   alpha-D-ribose 1-phosphate(2-) ⇌ aldehydo-D-ribose 5-phosphate(2-)  (cytosol)
   Genes: NP_014005.1 or NP_012795.1

11. ATP:D-ribose 5-phosphotransferase (2.7.1.15) (UF01298_C)
   ATP(4-) + D-ribose → ADP(3-) + H+ + aldehydo-D-ribose 5-phosphate(2-)  (cytosol)
   Genes: NP_009965.2